Biomass Pathway in an organism or community that the file does not name
Subsystem of model_spneumoniaeR6 (BioSystemsUM/BioISO), a genome-scale metabolic model of an organism or community that the file does not name. It holds 13 reactions and 8 genes.

- 0.422465 Cardiolipin + 0.301192 Diglucosyl-diacylglycerol + 0.0397614 3-D-Glucosyl-1,2-diacylglycerol + 0.187872 Phosphatidylglycerol => Lipid in the cytoplasmic. 0.009696Diglucosyldiacylglycerol+0.0136Cardiolipin+0.006048Phosphatidylglycerol+0.00126monoglucosyl-diacylglycerol=>Lipid, no gene assigned.
- 0.59 e-Protein + 0.26 e-CellWall + 0.03016 Lipoteichoic acid + 0.00867 e-DNA + 0.04034 e-RNA + 0.01282 Lipid + 0.058 e-Cofactor => Biomass in the cytoplasmic. Biomass assembly equation, no gene assigned.
- 63 H2O [cytoplasmic] + Biomass [cytoplasmic] + 63 ATP [cytoplasmic] => Biomass [extracellular] + 63 Orthophosphate [cytoplasmic] + 63 ADP [cytoplasmic]. Biomass_growth, no gene assigned.
- H2O + ATP => Orthophosphate + ADP in the cytoplasmic. ATP+H2O=>ADP+Pi, no gene assigned.
- 0.3483 UDP-N-acetyl-D-galactosamine + 0.3234 Choline phosphate + 0.1542 alpha-D-Glucose 6-phosphate + 0.1741 D-Ribitol 5-phosphate => 0.3483 UDP + 0.1542 Orthophosphate + Teichoic acid in the cytoplasmic. 0.1741Ribitol-phosphate+0.3483UDP-GalNAc+0.3234Choline-phosphate+0.1542alpha-D-Glucose=>1TeichoicAcid+0.3483UDP+0.1542Orthophosphate, no gene assigned.
- 0.1947 [GlcNAc-(1->4)-Mur2Ac(oyl-L-Ala-g-D-Glu-L-Lys-D-Ala-D-Ala)]n-diphosphoundecaprenol + 2.1973 Teichoic acid => e-CellWall in the cytoplasmic. 0.2708[GlcNAc-(1->4)-Mur2Ac(oyl-L-Ala-g-D-Glu-L-Lys-D-Ala-D-Ala)]n-diphosphoundecaprenol+1.1475TeichoicAcid=>1.0e-Cellwall, encoded by pbp1b and spr0776 and spr0540 and spr0304 and spr0541 and pbp2a and pbpA and spr0544.
- 0.618572 L-Valine + 0.171622 L-Histidine + 0.362082 L-Glutamine + 0.612197 L-Lysine + 0.340465 L-Tyrosine + 0.585957 Glycine + 0.39308 L-Asparagine + 0.05402 L-Cysteine + 0.223467 L-Methionine + 0.29424 L-Proline + 0.489156 L-Aspartate + 0.0827673 L-Tryptophan + 0.911301 L-Leucine + 0.365617 L-Arginine + 0.651005 L-Alanine + 0.483356 L-Threonine + 0.414894 L-Phenylalanine + 0.648241 L-Isoleucine + 0.55292 L-Serine + 0.645537 L-Glutamate => 8.9005 H2O + e-Protein in the cytoplasmic. 0.1716224050692187L-Histidine+0.5529199252128812L-Serine+0.08276728785971742L-Tryptophane+0.3620823366872725Glutamine+0.9113012242061165L-Leucyl-tRNA+0.41489387863974053L-Phenylalanyl-tRNA(Phe)+0.6510049772430228L-Alanyl-tRNA+0.5859573514857782Glycyl-tRNA(Gly)+0.6482405286797214L-Isoleucyl-tRNA(Ile)+0.39308041565937335L-Asparaginyl-tRNA(Asn)+0.6455365052216288L-Glutamyl-tRNA(Glu)+0.6185718020222135L-Valyl-tRNA(Val)+0.29424004981412216L-Prolyl-tRNA(Pro)+0.48335552284128086L-Threonyl-tRNA(Thr)+0.4891563329413231L-Aspartyl-tRNA(Asp)+0.36561720534198583L-Arginyl-tRNA(Arg)+0.22346714533834633L-Methionyl-tRNA+0.6121969534226881L-Lysyl-tRNA+0.34046525529883387L-Tyrosyl-tRNA(Tyr)+0.054020044056643436L-Cysteinyl-tRNA(Cys)=>0.5859573514857782tRNA(Gly)+0.6455365052216288tRNA(Glu)+0.9113012242061165tRNA(Leu)+0.4891563329413231tRNA(Asp)+1e-Protein+0.22346714533834633tRNA(Met)+0.5529199252128812tRNA(Ser)+0.48335552284128086tRNA(Thr)+0.6510049772430228tRNA(ala)+0.41489387863974053tRNA(Phe)+0.29424004981412216tRNA(Pro)+0.3620823366872725tRNA(Gln)+0.34046525529883387tRNA(Tyr)+0.6121969534226881tRNA(Lys)+0.39308041565937335tRNA(Asn)+0.6185718020222135tRNA(Val)+0.054020044056643436tRNA(Cys)+0.6482405286797214tRNA(Ile)+0.36561720534198583tRNA(Arg)+0.08276728785971742tRNA(Trp)+0.1716224050692187tRNA(His)+8.90049714704191H2O, no gene assigned.
- 0.1321 Tetrahydrofolate + 0.079 NADP+ + 0.0749 FAD + 0.0766 CoA + 0.1563 Riboflavin + 0.238 Pyridoxal phosphate + 0.5757 Cadaverine + 0.405 Spermidine + 0.128 5-Methyltetrahydrofolate + 0.0885 NAD+ + 0.1383 Thiamin diphosphate + 0.1476 S-Adenosyl-L-methionine + 0.6673 Putrescine + 0.1289 FMN + 0.1242 10-Formyltetrahydrofolate + 0.2907 Spermine + 0.2408 Biotin => e-Cofactor in the cytoplasmic. FMN+NAD+CoA+THF+Pyridoxalphosphate+Thiaminediphosphate+SAM+NADP+Riboflavin+FAD+5-MT+10-FT+Biotin+Cadaverine+Putrescine+Spermidine+Spermine=>1.0e-Cofactor, no gene assigned.
- 0.640924 dCTP + 0.976968 dATP + 0.644703 dGTP + 0.974458 dTTP => e-DNA + 3.23705 Diphosphate in the cytoplasmic. 0.9744577478875543dTTP+0.6447034016933807dGTP+0.6409242734379085dCTP+0.9769681688001178dATP=>3.237053591818961PPI+1e-DNA, no gene assigned.
- 0.049 Octadecanoyl-[acyl-carrier protein] + 0.115 (2E)-Octadecenoyl-[acp] + 0.479 Hexadecanoyl-[acp] + 0.109 Tetradecanoyl-[acp] + 0.055 Dodecanoyl-[acyl-carrier protein] + 0.193 trans-Hexadec-2-enoyl-[acp] => Acyl-[acyl-carrier protein] in the cytoplasmic. 0.2941hexadecanoyl-[acyl-carrierprotein]+0.0913myristoyl-[acyl-carrierprotein]+0.1457octadecanoyl-[acyl-carrierprotein]+0.0061tetradecenoyl-[acyl-carrierprotein]+0.027hexadecenoyl-[acyl-carrierprotein]+0.4359octadecenoyl-[acyl-carrierprotein]=>Acyl-[acyl-carrierprotein], no gene assigned.
- H2O + Acyl-[acyl-carrier protein] => Acyl-carrier protein + Fatty acid in the cytoplasmic. 1Acyl-ACP+500H20=>1Fattyacid+500ACP, no gene assigned.
- 0.1792 Glycerol + 1.6124 UDP-N-acetyl-D-galactosamine + 1.0749 Choline phosphate + 0.7891 alpha-D-Glucose 6-phosphate + 0.7166 D-Ribitol 5-phosphate + 0.3583 Fatty acid => Lipoteichoic acid + 1.6124 UDP + 0.7891 Orthophosphate in the cytoplasmic. 0.0370Glycerol+0.0741Fattyacid+0.1481Ribitol-phosphate+0.3333UDP-GalNAc+0.2222Choline-phosphate+0.1852alpha-D-Glucose6-phosphate=>1TeichoicAcid+0.3333UDP+0.7891Orthophosphate, no gene assigned.
- 0.806582 ATP + 0.931858 GTP + 0.65008 CTP + 0.700254 UTP => e-RNA + 3.08877 Diphosphate in the cytoplasmic. 0.8065821427536253ATP+0.6500803664605193CTP+0.7002535840059643UTP+0.9318578093593387GTP=>3.0887739025794474PPI+1e-RNA, no gene assigned.